Reactions with no subsystem in Streptococcus pneumoniae serotype A19 (strain TCH8431) (part 2 of 4)
Subsystem of Path2Models BMID000000140896, a genome-scale metabolic model of Streptococcus pneumoniae serotype A19 (strain TCH8431). It holds 553 reactions and 404 genes.

- a tRNA precursor with a 5' extension and a long 3' trailer <-> a tRNA precursor with a 5' extension and a short 3' extension + a nucleoside monophosphate in the intracellular. MNXR37998_i (EC 3.1.13.1), encoded by MetaCyc_GH2H_912_MONOMER.
- a tRNA precursor with a 5' extension and a short 3' extension <-> a single-stranded RNA + a tRNA precursor with a short 3' extension in the intracellular. MNXR19665_i (EC 3.1.26.5), encoded by MetaCyc_GH2H_39_MONOMER.
- a tRNA precursor with a 5' extension <-> a single-stranded RNA + an uncharged tRNA in the intracellular. MNXR24308_i (EC 3.1.26.5), encoded by MetaCyc_GH2H_39_MONOMER.
- RNase III mRNA processing substrate <-> RNase III processing product mRNA + 2 a single-stranded RNA in the intracellular. MNXR19663_i (EC 3.1.26.3), encoded by MetaCyc_GH2H_916_MONOMER or MetaCyc_GH2H_1287_MONOMER.
- a tRNA precursor with a short 3' extension <-> an uncharged tRNA + a nucleoside monophosphate in the intracellular. MNXR38002_i (EC 3.1.13.5), no gene assigned.
- ribonucleoside diphosphate + an uncharged tRNA <-> a tRNA precursor with a short 3' extension + phosphate in the intracellular. MNXR38000_i (EC 2.7.7.56), no gene assigned.
- a tRNA precursor with a 5' extension and a long 3' trailer <-> a tRNA precursor with a 5' extension + a nucleoside monophosphate in the intracellular. MNXR37944_i (EC 3.1.13.1), encoded by MetaCyc_GH2H_1549_MONOMER.
- H2O + a nucleoside monophosphate <-> ribonucleoside + phosphate in the intracellular. 5'-ribonucleotide phosphohydrolase (EC 3.1.3.31, 3.1.3.5), encoded by MetaCyc_GH2H_423_MONOMER or MetaCyc_GH2H_1358_MONOMER.
- H2O + single-stranded DNA <-> a single-stranded oligodeoxyribonucleotide + a nucleoside monophosphate in the intracellular. MNXR61637_i (EC 3.1.11.6), encoded by MetaCyc_GH2H_1326_MONOMER or MetaCyc_GH2H_1327_MONOMER.
- DNA <-> DNA + a nucleoside monophosphate in the intracellular. MNXR36846_i (EC 3.1.11.2), encoded by MetaCyc_GH2H_2108_MONOMER.
- DNA <-> a nucleoside monophosphate in the intracellular. MNXR37948_i (EC 3.1.11.-), encoded by MetaCyc_GH2H_784_MONOMER.
- H2O + DNA <-> a double stranded DNA with 5'-terminal phosphate in the intracellular. MNXR61646_i (EC 3.1.21.4, 3.1.21.5), encoded by MetaCyc_GH2H_1146_MONOMER or MetaCyc_GH2H_1147_MONOMER or MetaCyc_GH2H_2115_MONOMER.
- ATP + DNA <-> ADP + a double stranded DNA with 5'-terminal phosphate + phosphate in the intracellular. MNXR36856_i (EC 3.1.21.3), encoded by MetaCyc_GH2H_831_MONOMER or MetaCyc_GH2H_833_MONOMER or MetaCyc_GH2H_834_MONOMER or MetaCyc_GH2H_835_MONOMER or MetaCyc_GH2H_836_MONOMER or MetaCyc_GH2H_1634_MONOMER or MetaCyc_GH2H_1635_MONOMER or MetaCyc_GH2H_1639_MONOMER or MetaCyc_GH2H_1640_MONOMER.
- a polycistronic tRNA precursor <-> a polycistronic tRNA precursor + a tRNA precursor with a 5' extension and a long 3' trailer in the intracellular. MNXR24306_i (EC 3.1.26.12), no gene assigned.
- Dimethylallyl diphosphate + polynucleotide <-> diphosphate(3-) + a tRNA containing N6-dimethylallyladenosine in the intracellular. MNXR63935_i (EC 2.5.1.75), encoded by MetaCyc_GH2H_997_MONOMER or MetaCyc_GH2H_995_MONOMER.
- H(+) + an apo glycine-cleavage complex H protein + lipoate + ATP <-> diphosphate(3-) + AMP + a [glycine-cleavage complex H protein] N6-lipoyl-L-lysine in the intracellular. MNXR24114_i (EC 2.7.7.63), encoded by MetaCyc_GH2H_1369_MONOMER.
- AMP + a [glycine-cleavage complex H protein] N6-lipoyl-L-lysine <-> an apo glycine-cleavage complex H protein + lipoyl-AMP(1-) in the intracellular. MNXR62758_i (EC 2.7.7.63), no gene assigned.
- AMP + a [lipoyl-carrier protein] N6-lipoyl-L-lysine <-> lipoyl-AMP(1-) + lipoylprotein in the intracellular. MNXR63595_i (EC 2.7.7.63), encoded by MetaCyc_GH2H_1369_MONOMER.
- diphosphate(3-) + RNA <-> RNA + ribonucleoside triphosphate in the intracellular. MNXR14612_i (EC 2.7.7.48, 2.7.7.6), encoded by MetaCyc_GH2H_577_MONOMER or MetaCyc_GH2H_820_MONOMER or MetaCyc_GH2H_1447_MONOMER or MetaCyc_GH2H_2021_MONOMER or MetaCyc_GH2H_2294_MONOMER or MetaCyc_GH2H_2295_MONOMER.
- RNA + ribonucleoside diphosphate <-> RNA + phosphate in the intracellular. MNXR17217_i (EC 2.7.7.56, 2.7.7.8), encoded by MetaCyc_GH2H_912_MONOMER.
- H(+) + ATP + ribonucleoside diphosphate <-> ribonucleoside triphosphate + ADP in the intracellular. ATP:nucleoside-diphosphate phosphotransferase (EC 2.7.4.6), encoded by MetaCyc_GH2H_2293_MONOMER.
- H2O + ribonucleoside triphosphate <-> 2 H(+) + ribonucleoside diphosphate + phosphate in the intracellular. NTP phosphohydrolase (EC 3.6.1.15, 3.6.4.13), encoded by MetaCyc_GH2H_2147_MONOMER.
- thioredoxin + ribonucleoside diphosphate <-> thioredoxin disulfide + H2O + 2'-deoxyribonucleoside diphosphate in the intracellular. 2'-Deoxyribonucleoside diphosphate:oxidized-thioredoxin 2'-oxidoreductase (EC 1.17.4.1), encoded by MetaCyc_GH2H_499_MONOMER or MetaCyc_GH2H_1351_MONOMER or MetaCyc_GH2H_1352_MONOMER.
- thioredoxin <-> thioredoxin disulfide + 2 e(-) in the intracellular. MNXR64198_i, no gene assigned.
- thioredoxin + a protein-L-methionine-(R)-S-oxide <-> thioredoxin disulfide + H2O + L-methionine zwitterion in the intracellular. MNXR61474_i (EC 1.8.4.12), encoded by MetaCyc_GH2H_984_MONOMER or MetaCyc_GH2H_1223_MONOMER.
- H2O + a protein with N-terminal methionine <-> L-methionine zwitterion + a peptide in the intracellular. MNXR61744_i (EC 3.4.11.18), encoded by MetaCyc_GH2H_1432_MONOMER.
- H2O + a O-sialoglycoprotein <-> a peptide in the intracellular. MNXR61809_i (EC 3.4.24.57), encoded by MetaCyc_GH2H_465_MONOMER or MetaCyc_GH2H_467_MONOMER.
- protein polypeptide chain <-> a peptide in the intracellular. MNXR61742_i (EC 3.4.11.15, 3.4.11.20, 3.4.11.21, 3.4.11.3, 3.4.11.6, 3.4.18.1, 3.4.21.-, 3.4.21.1, 3.4.21.10, 3.4.21.100, 3.4.21.102, 3.4.21.103, 3.4.21.106, 3.4.21.107, 3.4.21.108, 3.4.21.109, 3.4.21.112, 3.4.21.117, 3.4.21.118, 3.4.21.12, 3.4.21.19, 3.4.21.2, 3.4.21.20, 3.4.21.25, 3.4.21.26, 3.4.21.3, 3.4.21.34, 3.4.21.35, 3.4.21.36, 3.4.21.37, 3.4.21.39, 3.4.21.4, 3.4.21.48, 3.4.21.49, 3.4.21.50, 3.4.21.53, 3.4.21.57, 3.4.21.59, 3.4.21.61, 3.4.21.62, 3.4.21.63, 3.4.21.64, 3.4.21.65, 3.4.21.66, 3.4.21.67, 3.4.21.70, 3.4.21.71, 3.4.21.76, 3.4.21.78, 3.4.21.79, 3.4.21.80, 3.4.21.81, 3.4.21.82, 3.4.21.90, 3.4.21.91, 3.4.21.92, 3.4.21.93, 3.4.21.94, 3.4.21.96, 3.4.21.97, 3.4.21.99, 3.4.22.1, 3.4.22.10, 3.4.22.15, 3.4.22.16, 3.4.22.2, 3.4.22.25, 3.4.22.27, 3.4.22.3, 3.4.22.30, 3.4.22.31, 3.4.22.32, 3.4.22.33, 3.4.22.34, 3.4.22.35, 3.4.22.37, 3.4.22.38, 3.4.22.39, 3.4.22.41, 3.4.22.42, 3.4.22.43, 3.4.22.44, 3.4.22.46, 3.4.22.47, 3.4.22.48, 3.4.22.50, 3.4.22.51, 3.4.22.52, 3.4.22.6, 3.4.22.67, 3.4.22.7, 3.4.22.8, 3.4.23.1, 3.4.23.12, 3.4.23.16, 3.4.23.18, 3.4.23.19, 3.4.23.2, 3.4.23.20, 3.4.23.21, 3.4.23.22, 3.4.23.23, 3.4.23.24, 3.4.23.25, 3.4.23.26, 3.4.23.28, 3.4.23.29, 3.4.23.3, 3.4.23.30, 3.4.23.31, 3.4.23.32, 3.4.23.34, 3.4.23.40, 3.4.23.41, 3.4.23.42, 3.4.23.44, 3.4.23.47, 3.4.23.49, 3.4.23.5, 3.4.24.1, 3.4.24.11, 3.4.24.12, 3.4.24.15, 3.4.24.17, 3.4.24.18, 3.4.24.20, 3.4.24.21, 3.4.24.22, 3.4.24.23, 3.4.24.24, 3.4.24.25, 3.4.24.26, 3.4.24.27, 3.4.24.28, 3.4.24.29, 3.4.24.30, 3.4.24.31, 3.4.24.33, 3.4.24.34, 3.4.24.35, 3.4.24.36, 3.4.24.37, 3.4.24.38, 3.4.24.39, 3.4.24.40, 3.4.24.41, 3.4.24.42, 3.4.24.43, 3.4.24.44, 3.4.24.45, 3.4.24.46, 3.4.24.47, 3.4.24.48, 3.4.24.49, 3.4.24.50, 3.4.24.51, 3.4.24.52, 3.4.24.53, 3.4.24.54, 3.4.24.6, 3.4.24.60, 3.4.24.61, 3.4.24.62, 3.4.24.63, 3.4.24.65, 3.4.24.66, 3.4.24.67, 3.4.24.69, 3.4.24.72, 3.4.24.73, 3.4.24.74, 3.4.24.78, 3.4.24.81, 3.4.24.83, 3.4.24.85, 3.4.25.1, 5.3.4.1), encoded by MetaCyc_GH2H_965_MONOMER or MetaCyc_GH2H_1062_MONOMER or MetaCyc_GH2H_1930_MONOMER.
- H2O + peptidoglycan <-> N-acetylmuramate + a peptide in the intracellular. MNXR61806_i (EC 3.4.24.32, 3.5.1.28), encoded by MetaCyc_GH2H_1536_MONOMER or MetaCyc_GH2H_2246_MONOMER.
- a peptide + L-glutamate <-> a L-glutamyl peptide + H2O in the intracellular. MNXR61748_i (EC 3.4.11.7), encoded by MetaCyc_GH2H_2131_MONOMER.
- H2O + a peptide with a leader sequence <-> a leader sequence + a peptide in the intracellular. MNXR61786_i (EC 3.4.21.89), encoded by MetaCyc_GH2H_725_MONOMER.
- a cleaved type IV prepillin + a peptide <-> a type IV prepillin in the intracellular. MNXR61801_i (EC 3.4.23.43), encoded by MetaCyc_GH2H_2077_MONOMER.
- H2O + a 5-oxoprolyl-peptide <-> a peptide + 5-oxo-L-prolinate in the intracellular. MNXR61767_i (EC 3.4.19.3, 3.4.19.6), encoded by MetaCyc_GH2H_57_MONOMER or MetaCyc_GH2H_1670_MONOMER.
- H2O + protein polypeptide chain <-> a peptide + dipeptide in the intracellular. MNXR61754_i (EC 3.4.14.11), encoded by MetaCyc_GH2H_1631_MONOMER.
- H2O + tripeptide <-> an L-amino acid + dipeptide in the intracellular. MNXR61746_i (EC 3.4.11.4), encoded by MetaCyc_GH2H_1510_MONOMER.
- L-proline + an L-amino acid <-> a dipeptide with proline at carboxy terminal + H2O in the intracellular. MNXR36926_i (EC 3.4.13.9), encoded by MetaCyc_GH2H_534_MONOMER or MetaCyc_GH2H_1866_MONOMER.
- H(+) + 2 phosphate <-> diphosphate(3-) + H2O in the intracellular. diphosphate phosphohydrolase (EC 3.6.1.1), encoded by MetaCyc_GH2H_1807_MONOMER.
- H(+) + diphosphate(3-) + GTP <-> H(+) + guanosine 3'-diphosphate 5'-triphosphate + H2O in the intracellular. MNXR63945_i (EC 3.1.7.2), encoded by MetaCyc_GH2H_1927_MONOMER.
- a biotinylated [BCCP monomer] + diphosphate(3-) + AMP <-> a [biotin-carboxyl-carrier protein monomer] + ATP + biotin in the intracellular. MNXR20176_i (EC 6.3.4.15), encoded by MetaCyc_GH2H_2172_MONOMER.
- H(+) + a 1,2-diacylglycerol-3-phosphate + CTP(3-) <-> diphosphate(3-) + a CDP-2,3,4-saturated-diacylglycerol in the intracellular. MNXR63932_i (EC 2.7.7.41), encoded by MetaCyc_GH2H_608_MONOMER.
- 2 H2O + CTP(3-) <-> H(+) + 2 H(+) + CMP + 2 phosphate in the intracellular. MNXR9881_i (EC 3.6.1.5), no gene assigned.
- a DNA containing 6-O-methylguanine + peptidyl-cysteine <-> DNA (without 6-O-methylguanine) + a protein-S-methyl-L-cysteine in the intracellular. MNXR61487_i (EC 2.1.1.63), encoded by MetaCyc_GH2H_1113_MONOMER.
- sn-glycerol 1-phosphate(2-) + a diacylglycerol prolipoprotein <-> a prolipoprotein + sn-glycerol 3-phosphate(2-) in the intracellular. MNXR63856_i, encoded by MetaCyc_GH2H_1167_MONOMER or MetaCyc_GH2H_1169_MONOMER.
- a prolipoprotein + H2O <-> a cleaved lipoprotein signal peptide + lipoprotein in the intracellular. MNXR61799_i (EC 3.4.23.36), encoded by MetaCyc_GH2H_1592_MONOMER.
- hexadecanedioyl-CoA: C37H60N7O19P3S + sn-glycerol 3-phosphate(2-) <-> CoA + 1-C16:0-DCA-2-LPA: C19H35O9P in the intracellular. RXN-13805, encoded by MetaCyc_GH2H_355_MONOMER.
- L-glutamine residue + sn-glycerol 3-phosphate(2-) <-> an ubiquinol + glycerone phosphate in the intracellular. MNXR63900_i (EC 1.1.5.3), encoded by MetaCyc_GH2H_210_MONOMER.
- (S)-dihydroorotate + L-glutamine residue <-> an ubiquinol + orotate in the intracellular. MNXR63948_i (EC 1.3.5.2, 1.3.99.11), encoded by MetaCyc_GH2H_1559_MONOMER or MetaCyc_GH2H_1560_MONOMER.
- ethanol + L-glutamine residue <-> an ubiquinol + acetaldehyde in the intracellular. MNXR62271_i (EC 1.1.5.5), encoded by MetaCyc_GH2H_21_MONOMER.
- beta-D-glucose + L-glutamine residue <-> an ubiquinol + D-glucono-1,5-lactone in the intracellular. MNXR61961_i (EC 1.1.5.2), no gene assigned.
- beta-D-glucose + keto-D-fructose <-> D-glucono-1,5-lactone + D-glucitol in the intracellular. MNXR19200_i (EC 1.1.99.28), encoded by MetaCyc_GH2H_1095_MONOMER.
- 4-fluoro-L-threonine zwitterion + acetaldehyde <-> L-threonine zwitterion + fluoroacetaldehyde in the intracellular. fluoroacetaldehyde:L-threonine aldehydetransferase (EC 2.2.1.8), encoded by MetaCyc_GH2H_1488_MONOMER.
- fluoroacetaldehyde + glycerone phosphate <-> 5-fluoro-5-deoxy-d-ribulose-1-phosphate in the intracellular. MNXR21689_i, no gene assigned.
- 5-fluoro-5-deoxy-D-ribose-1-phosphate <-> 5-fluoro-5-deoxy-d-ribulose-1-phosphate in the intracellular. MNXR21688_i (EC 5.3.1.-), no gene assigned.
- orotate + a menaquinol <-> (S)-dihydroorotate + a menaquinone in the intracellular. MNXR52443_i (EC 1.3.5.2), encoded by MetaCyc_GH2H_1560_MONOMER.
- succinate(2-) + a menaquinone <-> a menaquinol + fumarate(2-) in the intracellular. MNXR52112_i (EC 1.3.5.4), no gene assigned.
- protoporphyrinogen(2-) + 3 a menaquinone <-> 3 a menaquinol + Protoporphyrin in the intracellular. MNXR63934_i (EC 1.3.5.3), no gene assigned.
- orotate + an electron-transfer-related quinol <-> (S)-dihydroorotate + an electron-transfer-related quinone in the intracellular. MNXR49242_i (EC 1.3.5.2), encoded by MetaCyc_GH2H_1560_MONOMER.
- pyruvate + an electron-transfer-related quinol <-> an electron-transfer-related quinone + (R)-lactate in the intracellular. MNXR49244_i (EC 1.1.5.-), no gene assigned.
- pyruvate + glycerone phosphate <-> glycerone + phosphoenolpyruvate in the intracellular. Phosphoenolpyruvate:glycerone phosphotransferase (EC 2.7.1.121), encoded by MetaCyc_GH2H_1355_MONOMER.
- pyruvate + 3'-phospho-L-histidine <-> a [protein]-L-histidine + phosphoenolpyruvate in the intracellular. MNXR61613_i (EC 2.7.3.9), encoded by MetaCyc_GH2H_184_MONOMER or MetaCyc_GH2H_1355_MONOMER or MetaCyc_GH2H_1356_MONOMER or MetaCyc_GH2H_1357_MONOMER.
- 3'-phospho-L-histidine + alpha-lactose <-> lactose 6-phosphate + a [protein]-L-histidine in the intracellular. MNXR62005_i (EC 2.7.1.69), encoded by MetaCyc_GH2H_379_MONOMER or MetaCyc_GH2H_656_MONOMER or MetaCyc_GH2H_901_MONOMER or MetaCyc_GH2H_19_MONOMER or MetaCyc_GH2H_34_MONOMER or MetaCyc_GH2H_595_MONOMER or MetaCyc_GH2H_629_MONOMER or MetaCyc_GH2H_807_MONOMER or MetaCyc_GH2H_1073_MONOMER or MetaCyc_GH2H_1347_MONOMER or MetaCyc_GH2H_1354_MONOMER or MetaCyc_GH2H_1651_MONOMER or MetaCyc_GH2H_1896_MONOMER or MetaCyc_GH2H_1897_MONOMER or MetaCyc_GH2H_1898_MONOMER or MetaCyc_GH2H_1899_MONOMER or MetaCyc_GH2H_1967_MONOMER or MetaCyc_GH2H_2005_MONOMER.
- H2O + a [protein]-L-histidine + D-fructofuranose 1-phosphate(2-) <-> keto-D-fructose + 3'-phospho-L-histidine in the intracellular. MNXR61950_i (EC 2.7.1.69), encoded by MetaCyc_GH2H_19_MONOMER or MetaCyc_GH2H_34_MONOMER or MetaCyc_GH2H_595_MONOMER or MetaCyc_GH2H_629_MONOMER or MetaCyc_GH2H_807_MONOMER or MetaCyc_GH2H_1073_MONOMER or MetaCyc_GH2H_1347_MONOMER or MetaCyc_GH2H_1354_MONOMER or MetaCyc_GH2H_1651_MONOMER or MetaCyc_GH2H_1896_MONOMER or MetaCyc_GH2H_1897_MONOMER or MetaCyc_GH2H_1898_MONOMER or MetaCyc_GH2H_1899_MONOMER or MetaCyc_GH2H_1967_MONOMER or MetaCyc_GH2H_2005_MONOMER.
- H(+) + ADP + beta-D-fructofuranose 6-phosphate(2-) <-> keto-D-fructose + ATP in the intracellular. MNXR37417_i (EC 2.7.1.4), encoded by MetaCyc_GH2H_2004_MONOMER.
- sucrose + 3'-phospho-L-histidine <-> a [protein]-L-histidine + sugar phosphate in the intracellular. MNXR61610_i (EC 2.7.1.69), encoded by MetaCyc_GH2H_379_MONOMER or MetaCyc_GH2H_656_MONOMER or MetaCyc_GH2H_901_MONOMER or MetaCyc_GH2H_19_MONOMER or MetaCyc_GH2H_34_MONOMER or MetaCyc_GH2H_595_MONOMER or MetaCyc_GH2H_629_MONOMER or MetaCyc_GH2H_807_MONOMER or MetaCyc_GH2H_1073_MONOMER or MetaCyc_GH2H_1347_MONOMER or MetaCyc_GH2H_1354_MONOMER or MetaCyc_GH2H_1651_MONOMER or MetaCyc_GH2H_1896_MONOMER or MetaCyc_GH2H_1897_MONOMER or MetaCyc_GH2H_1898_MONOMER or MetaCyc_GH2H_1899_MONOMER or MetaCyc_GH2H_1967_MONOMER or MetaCyc_GH2H_2005_MONOMER.
- H(+) + a protein N-phospho-L-histidine + ADP <-> ATP + a [protein]-L-histidine in the intracellular. MNXR19579_i (EC 2.7.13.3), encoded by MetaCyc_GH2H_924_MONOMER or MetaCyc_GH2H_400_MONOMER or MetaCyc_GH2H_715_MONOMER or MetaCyc_GH2H_1732_MONOMER.
- H2O + sugar phosphate <-> sucrose + phosphate in the intracellular. Sugar-phosphate phosphohydrolase (EC 3.1.3.23), encoded by MetaCyc_GH2H_1289_MONOMER or MetaCyc_GH2H_1124_MONOMER.
- H(+) + UDP + 2-(alpha-D-galactosyl)-sn-glycerol 3-phosphate(2-) <-> sn-glycerol 3-phosphate(2-) + UDP-alpha-D-galactose in the intracellular. UDP-galactose:sn-glycerol-3-phosphate 2-alpha-D-galactosyltransferase (EC 2.4.1.137), encoded by MetaCyc_GH2H_680_MONOMER.
- 2 H(+) + riboflavin + NADPH <-> H(+) + reduced riboflavin + NADP(+) in the intracellular. reduced-riboflavin:NADP+ oxidoreductase (EC 1.5.1.30, 1.5.1.41), encoded by MetaCyc_GH2H_1906_MONOMER or MetaCyc_GH2H_1992_MONOMER.
- H(+) + CoA-disulfide + NADPH <-> 2 CoA + NADP(+) in the intracellular. CoA:NADP+ oxidoreductase (EC 1.8.1.14), encoded by MetaCyc_GH2H_389_MONOMER.
- H(+) + NADPH + 2,5-didehydro-D-gluconate <-> NADP(+) + 2-dehydro-D-gluconate in the intracellular. 2-dehydro-D-gluconate:NADP+ 2-oxidoreductase (EC 1.1.1.274), encoded by MetaCyc_GH2H_1098_MONOMER.
- (4S)-4-hydroxy-2,3,4,5-tetrahydro-(2S)-dipicolinate + NADPH + H(+) <-> (S)-2,3,4,5-tetrahydrodipicolinate(2-) + NADP(+) + H2O in the intracellular. RXN-14014, encoded by MetaCyc_GH2H_1832_MONOMER.
- a (1'-hydroxy-3',5'-dioxo-2'-(3''-oxobutanoyl)cyclohexyl)-3,5-dioxohexanethioate-[PKS-acp] + NADPH <-> a (1',5'-dihydroxy-3'-oxo-2'-(3''-oxobutanoyl)cyclohexyl)-3,5-dioxohexanethioate-[PKS-acp] + NADP(+) in the intracellular. MNXR24381_i (EC 1.3.1.-), encoded by MetaCyc_GH2H_1740_MONOMER.
- H(+) + (S)-2-hydroxy-2-ethyl-3-oxobutanoate + NADPH <-> (2R,3R)-2,3-dihydroxy-3-methylpentanoate + NADP(+) in the intracellular. MNXR3146_i (EC 1.1.1.86), encoded by MetaCyc_GH2H_770_MONOMER or MetaCyc_GH2H_772_MONOMER.
- H(+) + a quinone + NADPH <-> a quinol + NADP(+) in the intracellular. NADPH:quinone oxidoreductase (EC 1.6.5.10, 1.6.5.2), encoded by MetaCyc_GH2H_1104_MONOMER.
- H(+) + plastoquinone-9 + NADPH <-> plastoquinol-9 + NADP(+) in the intracellular. MNXR62581_i (EC 1.6.5.2), no gene assigned.
- 2 H(+) + L-3-oxoalaninate + NADPH <-> NADP(+) + L-serine in the intracellular. L-serine:NADP+ 3-oxidoreductase (EC 1.1.1.276), encoded by MetaCyc_GH2H_2209_MONOMER.
- H(+) + oxalatosuccinate(3-) + NADPH <-> D-threo-isocitrate(3-) + NADP(+) in the intracellular. MNXR5632_i (EC 1.1.1.-, 1.1.1.42), no gene assigned.
- D-threo-isocitrate(3-) + NADP(+) <-> CO(2) + 2-oxoglutarate + NADPH in the intracellular. MNXR3069_i (EC 1.1.1.42), encoded by MetaCyc_GH2H_1277_MONOMER.
- H(+) + 3-methyl-2-oxobutanoate <-> CO(2) + isobutyraldehyde in the intracellular. MNXR22886_i (EC 4.1.1.72), encoded by MetaCyc_GH2H_768_MONOMER.
- H(+) + NADH(2-) + isobutyraldehyde <-> isobutanol + NAD(+) in the intracellular. MNXR22890_i (EC 1.1.1.1), encoded by MetaCyc_GH2H_21_MONOMER or MetaCyc_GH2H_52_MONOMER or MetaCyc_GH2H_178_MONOMER or MetaCyc_GH2H_630_MONOMER.
- H(+) + NADH(2-) + a trans tetradec-2-enoyl-[acp] <-> a myristoyl-[acp] + NAD(+) in the intracellular. MNXR23953_i (EC 1.3.1.9), no gene assigned.
- H(+) + a myristoyl-[acp] + malonyl-CoA <-> CoA + CO(2) + a 3-oxo-palmitoyl-[acp] in the intracellular. MNXR63797_i (EC 2.3.1.41), encoded by MetaCyc_GH2H_744_MONOMER.
- CO(2) + a 3-oxo-palmitoyl-[acp] + holo-[acyl-carrier protein] <-> a myristoyl-[acp] + a malonyl-[acp] in the intracellular. MNXR37885_i (EC 2.3.1.41), encoded by MetaCyc_GH2H_744_MONOMER.
- a 3-oxo-pimelyl-[acp] methyl ester + CO(2) + holo-[acyl-carrier protein] <-> a glutaryl-[acp] methyl ester + a malonyl-[acp] in the intracellular. MNXR37413_i (EC 2.3.1.41), encoded by MetaCyc_GH2H_744_MONOMER.
- a cis-delta15-C34:1-[acp] + a malonyl-[acp] <-> a cis-delta17-3-oxo-C36:1-[acp] + CO(2) + holo-[acyl-carrier protein] in the intracellular. MNXR64084_i (EC 2.3.1.41), encoded by MetaCyc_GH2H_744_MONOMER.
- H(+) + a cis-delta17-3-oxo-C36:1-[acp] + NADPH <-> a cis-delta17-3-hydroxyC36:1-[acp] + NADP(+) in the intracellular. MNXR64086_i (EC 1.1.1.100), no gene assigned.
- H(+) + NADPH + S-formylglutathionate(1-) <-> S-(hydroxymethyl)glutathione(1-) + NADP(+) in the intracellular. S-(hydroxymethyl)glutathione:NADP+ oxidoreductase (EC 1.1.1.284), encoded by MetaCyc_GH2H_2120_MONOMER.
- H(+) + a trans-Δ3-cis-Δ7-tetradecenoyl-[acp] + NADPH <-> a cis-Δ7-tetradecenoyl-[acp] + NADP(+) in the intracellular. MNXR20967_i (EC 1.3.1.10), no gene assigned.
- a 3-oxo-cis-Δ9-hexadecenoyl-[acp] + CO(2) + holo-[acyl-carrier protein] <-> a cis-Δ7-tetradecenoyl-[acp] + a malonyl-[acp] in the intracellular. MNXR37316_i (EC 2.3.1.41), no gene assigned.
- a 3-oxo-cis-Δ7-tetradecenoyl-[acp] + CO(2) + holo-[acyl-carrier protein] <-> a cis-Δ5-dodecenoyl-[acp] + a malonyl-[acp] in the intracellular. MNXR37315_i (EC 2.3.1.41), encoded by MetaCyc_GH2H_744_MONOMER.
- H(+) + a trans-Δ3-cis-Δ5-dodecenoyl-[acp] + NADPH <-> a cis-Δ5-dodecenoyl-[acp] + NADP(+) in the intracellular. MNXR24132_i (EC 1.3.1.10), no gene assigned.
- H(+) + a trans-Δ3-cis-Δ9-hexadecenoyl-[acp] + NADPH <-> NADP(+) + a palmitoleoyl-[acp] in the intracellular. MNXR20971_i (EC 1.3.1.10), no gene assigned.
- H2O + a palmitoleoyl-[acp] <-> H(+) + holo-[acyl-carrier protein] + palmitoleate in the intracellular. MNXR37888_i (EC 3.1.2.14), no gene assigned.
- a cis-delta17-C36:1-[acp] + a malonyl-[acp] <-> a cis-delta19-3-oxo-C38:1-[acp] + CO(2) + holo-[acyl-carrier protein] in the intracellular. MNXR64009_i (EC 2.3.1.41), encoded by MetaCyc_GH2H_744_MONOMER.
- H(+) + a cis-delta19-3-oxo-C38:1-[acp] + NADPH <-> a cis-delta19-3-hydroxyC38:1-[acp] + NADP(+) in the intracellular. MNXR64012_i (EC 1.1.1.100), no gene assigned.
- H(+) + a trans-2-enoyl-[acyl-carrier protein] + NADPH <-> NADP(+) + a 2,3,4-saturated fatty acyl-[acp] in the intracellular. MNXR20331_i (EC 1.3.1.10), no gene assigned.
- CO(2) + a 3-oxoacyl-[acp] + holo-[acyl-carrier protein] <-> a 2,3,4-saturated fatty acyl-[acp] + a malonyl-[acp] in the intracellular. MNXR36837_i (EC 2.3.1.41), encoded by MetaCyc_GH2H_744_MONOMER.
- H(+) + NADH(2-) + a trans-2-enoyl-[acyl-carrier protein] <-> a 2,3,4-saturated fatty acyl-[acp] + NAD(+) in the intracellular. MNXR20330_i (EC 1.3.1.9), no gene assigned.
- H(+) + NADH(2-) + a trans dodec-2-enoyl-[acp] <-> a dodecanoyl-[acp] + NAD(+) in the intracellular. MNXR23952_i (EC 1.3.1.9), no gene assigned.
- CO(2) + a 3-oxo-myristoyl-[acp] + holo-[acyl-carrier protein] <-> a dodecanoyl-[acp] + a malonyl-[acp] in the intracellular. MNXR37884_i (EC 2.3.1.41), no gene assigned.
- a cis-delta11-3-oxo-C30:1-[acp] + CO(2) + holo-[acyl-carrier protein] <-> a cis-delta9-C28:1-[acp] + a malonyl-[acp] in the intracellular. MNXR64020_i (EC 2.3.1.41), encoded by MetaCyc_GH2H_744_MONOMER.
- a cis-delta5-C24:1-[acp] + a malonyl-[acp] <-> a cis-delta7-3-oxo-C26:1-[acp] + CO(2) + holo-[acyl-carrier protein] in the intracellular. MNXR64045_i (EC 2.3.1.41), encoded by MetaCyc_GH2H_744_MONOMER.
- H(+) + a cis-delta7-3-oxo-C26:1-[acp] + NADPH <-> a cis-delta7-3-hydroxyC26:1-[acp] + NADP(+) in the intracellular. MNXR64052_i (EC 1.1.1.100), no gene assigned.
- H(+) + a cis-vaccen-2-enoyl-[acp] + NADPH <-> a cis-vaccenoyl-[acp] + NADP(+) in the intracellular. MNXR23894_i, no gene assigned.
- H(+) + cis-vaccenate + holo-[acyl-carrier protein] <-> a cis-vaccenoyl-[acp] + H2O in the intracellular. MNXR37890_i (EC 3.1.2.14), no gene assigned.
- H(+) + NADPH + 3-oxo-docosapentaenoyl-CoA <-> NADP(+) + 3-hydroxy-docosapentaenoyl-CoA in the intracellular. MNXR62989_i (EC 1.1.1.100), encoded by MetaCyc_GH2H_743_MONOMER or MetaCyc_GH2H_1738_MONOMER or MetaCyc_GH2H_2043_MONOMER.
- H(+) + a 3-oxo-glutaryl-[acp] methyl ester + NADPH <-> a 3R-hydroxyglutaryl-[acp] methyl ester + NADP(+) in the intracellular. MNXR21506_i (EC 1.1.1.100), encoded by MetaCyc_GH2H_743_MONOMER or MetaCyc_GH2H_1738_MONOMER or MetaCyc_GH2H_2043_MONOMER.
- H(+) + NADPH + a 3-oxoacyl-[acp] <-> NADP(+) + a (3R)-3-hydroxyacyl-[acyl-carrier protein] in the intracellular. MNXR19616_i (EC 1.1.1.100), encoded by MetaCyc_GH2H_743_MONOMER or MetaCyc_GH2H_1738_MONOMER or MetaCyc_GH2H_2043_MONOMER.
- H2O + a trans-2-enoyl-[acyl-carrier protein] <-> a (3R)-3-hydroxyacyl-[acyl-carrier protein] in the intracellular. MNXR19611_i (EC 4.2.1.59), no gene assigned.
- H(+) + a 3-oxo-petroslinoyl-[acp] + NADPH <-> a (R)-3-hydroxypetroselinoyl-[acp] + NADP(+) in the intracellular. MNXR23888_i (EC 1.1.1.100), no gene assigned.
- H(+) + a cis-delta13-3-oxo-C32:1-[acp] + NADPH <-> a cis-delta13-3-hydroxyC32:1-[acp] + NADP(+) in the intracellular. MNXR64039_i (EC 1.1.1.100), no gene assigned.
- H(+) + a cis-delta15-3-oxo-C34:1-[acp] + NADPH <-> a cis-delta15-3-hydroxyC34:1-[acp] + NADP(+) in the intracellular. MNXR64051_i (EC 1.1.1.100), no gene assigned.
- H(+) + a cis,cis-delta19,37-3-oxo-C56:2-[acp] + NADPH <-> a cis,cis-delta19,37-3-hydroxy-C56:2-[acp] + NADP(+) in the intracellular. MNXR64059_i (EC 1.1.1.100), encoded by MetaCyc_GH2H_743_MONOMER or MetaCyc_GH2H_1738_MONOMER or MetaCyc_GH2H_2043_MONOMER.
- H(+) + a cis,cis-delta15,27-3-oxo-C46:2-[acp] + NADPH <-> a cis,cis-delta15,27-3-hydroxyC46:2-[acp] + NADP(+) in the intracellular. MNXR64065_i (EC 1.1.1.100), encoded by MetaCyc_GH2H_743_MONOMER or MetaCyc_GH2H_1738_MONOMER or MetaCyc_GH2H_2043_MONOMER.
- H(+) + a cis,cis-delta9,27-3-oxo-C46:2-[acp] + NADPH <-> a cis,cis-delta9,27-3-hydroxyC46:2-[acp] + NADP(+) in the intracellular. MNXR64073_i (EC 1.1.1.100), encoded by MetaCyc_GH2H_743_MONOMER or MetaCyc_GH2H_1738_MONOMER or MetaCyc_GH2H_2043_MONOMER.
- H(+) + NADPH + a 3-oxo-myristoyl-[acp] <-> NADP(+) + an (3R)-3-hydroxymyristoyl-[acp] in the intracellular. MNXR23878_i (EC 1.1.1.100), no gene assigned.
- H2O + a trans tetradec-2-enoyl-[acp] <-> an (3R)-3-hydroxymyristoyl-[acp] in the intracellular. MNXR23879_i (EC 4.2.1.59), encoded by MetaCyc_GH2H_746_MONOMER.
- H(+) + NADPH + 5-dehydro-D-gluconate <-> D-gluconate + NADP(+) in the intracellular. D-Gluconate:NADP+ 5-oxidoreductase (EC 1.1.1.69), encoded by MetaCyc_GH2H_653_MONOMER.
- H(+) + a 3-oxo-cis-Δ5-dodecenoyl-[acp] + NADPH <-> a 3R-hydroxy cis Δ5-dodecenoyl-[acp] + NADP(+) in the intracellular. MNXR24130_i (EC 1.1.1.100), encoded by MetaCyc_GH2H_743_MONOMER or MetaCyc_GH2H_1738_MONOMER or MetaCyc_GH2H_2043_MONOMER.
- a trans-Δ3-cis-Δ5-dodecenoyl-[acp] + H2O <-> a 3R-hydroxy cis Δ5-dodecenoyl-[acp] in the intracellular. MNXR24131_i (EC 4.2.1.59), no gene assigned.
- H(+) + a cis,cis-delta13,31-3-oxo-C50:2-[acp] + NADPH <-> a cis,cis-delta13,31-3-hydroxy C50:2-[acp] + NADP(+) in the intracellular. MNXR64011_i (EC 1.1.1.100), encoded by MetaCyc_GH2H_743_MONOMER or MetaCyc_GH2H_1738_MONOMER or MetaCyc_GH2H_2043_MONOMER.
- NADPH + a 3-oxo-behenoyl-[acp] <-> NADP(+) + a (R)-3-hydroxybehenoyl-[acp] in the intracellular. MNXR24442_i (EC 1.1.1.100), encoded by MetaCyc_GH2H_743_MONOMER or MetaCyc_GH2H_1738_MONOMER or MetaCyc_GH2H_2043_MONOMER.
- H(+) + NADPH + a 3-oxo-octanoyl-[acp] <-> a (R)-3-hydroxyoctanoyl-[acp] + NADP(+) in the intracellular. MNXR23868_i (EC 1.1.1.100), no gene assigned.
- H2O + a trans oct-2-enoyl-[acp] <-> a (R)-3-hydroxyoctanoyl-[acp] in the intracellular. MNXR20007_i (EC 4.2.1.59), no gene assigned.
- H(+) + a cis,cis-delta9,21-3-oxo-C40:2-[acp] + NADPH <-> a cis,cis-delta9,21-3-hydroxyC40:2-[acp] + NADP(+) in the intracellular. MNXR64037_i (EC 1.1.1.100), encoded by MetaCyc_GH2H_743_MONOMER or MetaCyc_GH2H_1738_MONOMER or MetaCyc_GH2H_2043_MONOMER.
- H(+) + NADPH + a 3-oxo-decanoyl-[acp] <-> NADP(+) + an (R)-3-hydroxydecanoyl-[acp] in the intracellular. MNXR23871_i (EC 1.1.1.100), no gene assigned.
- H2O + a trans-Δ2-decenoyl-[acp] <-> an (R)-3-hydroxydecanoyl-[acp] in the intracellular. MNXR20342_i (EC 4.2.1.59), no gene assigned.
- H(+) + a cis,cis-delta17,35-3-oxo-C54:2-[acp] + NADPH <-> a cis,cis-delta17,35-3-hydroxyC54:2-[acp] + NADP(+) in the intracellular. MNXR64025_i (EC 1.1.1.100), encoded by MetaCyc_GH2H_743_MONOMER or MetaCyc_GH2H_1738_MONOMER or MetaCyc_GH2H_2043_MONOMER.
- H(+) + a cis,cis-delta5,17-3-oxo-C36:2-[acp] + NADPH <-> a cis,cis-delta5,17-3-hydroxyC36:2[acp] + NADP(+) in the intracellular. MNXR64058_i (EC 1.1.1.100), encoded by MetaCyc_GH2H_743_MONOMER or MetaCyc_GH2H_1738_MONOMER or MetaCyc_GH2H_2043_MONOMER.
- H(+) + NADPH + a 3-oxo-dodecanoyl-[acp] <-> a (R)-3-hydroxydodecanoyl-[acp] + NADP(+) in the intracellular. MNXR23874_i (EC 1.1.1.100), no gene assigned.
- H2O + a trans dodec-2-enoyl-[acp] <-> a (R)-3-hydroxydodecanoyl-[acp] in the intracellular. MNXR23875_i (EC 4.2.1.59), no gene assigned.
- H(+) + a cis,cis-delta11,23-3-oxo-C42:2-[acp] + NADPH <-> a cis,cis-delta11,23-3-hydroxyC42:2-[acp] + NADP(+) in the intracellular. MNXR64075_i (EC 1.1.1.100), encoded by MetaCyc_GH2H_743_MONOMER or MetaCyc_GH2H_1738_MONOMER or MetaCyc_GH2H_2043_MONOMER.